One subsystem of SRR9274800.asm1 (Gibbons-Lab/2021_microbiome_course_data), a genome-scale metabolic model of an organism or community that the file does not name: 7 reactions and 6 genes.
The model file names no subsystems; reactions are grouped by the subsystem or pathway that their identifiers have in BiGG, VMH, KEGG or MetaCyc, so a group may be only a fragment of its pathway.

1. Fatty acid  CoA ligase  hexadecanoate, EC 6.2.1.3
   ATP + CoA + Hexadecanoate (n-C16:0) → AMP + Palmitoyl-CoA (n-C16:0CoA) + Diphosphate  (cytosol)
   Genes: k141_16_15 or k141_40_45 or k141_46_11 or k141_58_49 or k141_6_18

2. Fatty acid  CoA ligase  hexadecenoate
   ATP + CoA + Hexadecenoate (n-C16:1) → AMP + Hexadecenoyl-CoA (n-C16:1CoA) + Diphosphate  (cytosol)
   Genes: k141_16_15 or k141_40_45 or k141_46_11 or k141_58_49 or k141_6_18

3. Fatty acid  CoA ligase  octadecanoate, EC 6.2.1.3
   ATP + CoA + Octadecanoate (n-C18:0) → AMP + Diphosphate + Stearoyl-CoA (n-C18:0CoA)  (cytosol)
   Genes: k141_16_15 or k141_40_45 or k141_46_11 or k141_58_49 or k141_6_18

4. Fatty acid  CoA ligase  octadecenoate
   ATP + CoA + Octadecenoate (n-C18:1) → AMP + Octadecenoyl-CoA (n-C18:1CoA) + Diphosphate  (cytosol)
   Genes: k141_16_15 or k141_16_82 or k141_40_45 or k141_46_11 or k141_58_49 or k141_6_18

5. Fatty-acid--CoA ligase
   ATP + CoA + Vaccenic acid → AMP + Diphosphate + Vaccenyl coenzyme A  (cytosol)
   Genes: k141_16_15 or k141_6_18

6. Linoleic acid:CoA ligase (AMP-forming), EC 6.2.1.3
   ATP + CoA + Linoleic acid (all cis C18:2) n-6 → AMP + Linoleic coenzyme A + Diphosphate  (cytosol)
   Genes: k141_16_15 or k141_40_45 or k141_46_11 or k141_58_49 or k141_6_18

7. Fatty-acid--CoA ligase (octanoate), EC 6.2.1.3
   ATP + CoA + Octanoate (n-C8:0) → AMP + Octanoyl-CoA (n-C8:0CoA) + Diphosphate  (cytosol)
   Genes: k141_16_15 or k141_40_45 or k141_46_11 or k141_58_49 or k141_6_18

Subsystem: Fatty acid activation